Fatty acid biosynthesis (even-chain) in Homo sapiens
Subsystem of blankName (saracardoso/Metabolic_Models), a genome-scale metabolic model of Homo sapiens. It holds 30 reactions and 6 genes.

reaction | equation | compartment | EC | gene rule | PMID
MAR02152 | acetyl-[ACP] + H+ + malonyl-[ACP] -> [ACP] + acetoacetyl-[ACP] + CO2 | cytosol | 2.3.1.85, 2.3.1.179 | OXSM or FASN | 11750882, 4452359, 6137188, 7567999, 7834997, 8962082
MAR02153 | acetoacetyl-[ACP] + H+ + NADPH -> (R)-3-hydroxybutanoyl-[ACP] + NADP+ | cytosol | 2.3.1.85, 2.3.1.86, 1.1.1.100 | FASN | 11750882, 4452359, 6137188, 7567999, 7834997, 8962082
MAR02154 | (R)-3-hydroxybutanoyl-[ACP] -> but-2-enoyl-[ACP] + H2O | cytosol | 2.3.1.85, 4.2.1.59 | FASN | 6137188, 8962082
MAR02155 | but-2-enoyl-[ACP] + H+ + NADPH -> butyryl-[ACP] + NADP+ | cytosol | 2.1.3.85, 1.3.1.39 | PECR or MECR or FASN | -
MAR02156 | butyryl-[ACP] + H+ + malonyl-[ACP] -> [ACP] + 3-oxohexanoyl-[ACP] + CO2 | cytosol | 2.3.1.85, 2.3.1.41, 2.3.1.179 | OXSM or FASN | 11750882, 4452359, 6137188, 7567999, 7834997, 8962082
MAR02157 | 3-oxohexanoyl-[ACP] + H+ + NADPH -> D-3-hydroxyhexanoyl-[ACP] + NADP+ | cytosol | 2.3.1.85, 2.3.1.86, 1.1.1.100 | FASN | 11750882, 4452359, 6137188, 7567999, 7834997, 8962082
MAR02158 | D-3-hydroxyhexanoyl-[ACP] -> (2E)-hexenoyl-[ACP] + H2O | cytosol | 2.3.1.85, 4.2.1.59 | FASN | 7567999
MAR02159 | (2E)-hexenoyl-[ACP] + H+ + NADPH -> hexanoyl-[ACP] + NADP+ | cytosol | 2.3.1.85, 1.3.1.39 | FASN | 7567999
MAR02160 | H+ + hexanoyl-[ACP] + malonyl-[ACP] -> [ACP] + 3-oxooctanoyl-[ACP] + CO2 | cytosol | 2.3.1.85, 2.3.1.41, 2.3.1.179 | OXSM or FASN | 11750882, 4452359, 6137188, 7567999, 7834997, 8962082
MAR02161 | 3-oxooctanoyl-[ACP] + H+ + NADPH -> (R)-3-hydroxyoctanoyl-[ACP] + NADP+ | cytosol | 2.3.1.85, 2.3.1.86, 1.1.1.100 | FASN | 11750882, 4452359, 6137188, 7567999, 7834997, 8962082
MAR02162 | (R)-3-hydroxyoctanoyl-[ACP] -> (2E)-octenoyl-[ACP] + H2O | cytosol | 2.3.1.85, 4.2.1.59 | FASN | 7567999
MAR02163 | (2E)-octenoyl-[ACP] + H+ + NADPH -> NADP+ + octanoyl-[ACP] | cytosol | 2.3.1.85, 1.3.1.39 | FASN | 7567999
MAR02164 | H+ + malonyl-[ACP] + octanoyl-[ACP] -> [ACP] + 3-oxodecanoyl-[ACP] + CO2 | cytosol | 2.3.1.85, 2.3.1.41, 2.3.1.179 | OXSM or FASN | 11750882, 4452359, 6137188, 7567999, 7834997, 8962082
MAR02165 | 3-oxodecanoyl-[ACP] + H+ + NADPH -> (R)-3-hydroxydecanoyl-[ACP] + NADP+ | cytosol | 2.3.1.85, 2.3.1.86, 1.1.1.100 | FASN | 11750882, 4452359, 6137188, 7567999, 7834997, 8962082
MAR02166 | (R)-3-hydroxydecanoyl-[ACP] -> (2E)-decenoyl-[ACP] + H2O | cytosol | 2.3.1.85, 4.2.1.59 | FASN | 7567999
MAR02167 | (2E)-decenoyl-[ACP] + H+ + NADPH -> decanoyl-[ACP] + NADP+ | cytosol | 2.3.1.85, 1.3.1.39 | FASN | 7567999
MAR02168 | decanoyl-[ACP] + H+ + malonyl-[ACP] -> [ACP] + 3-oxododecanoyl-[ACP] + CO2 | cytosol | 2.3.1.85, 2.3.1.41, 2.3.1.179 | OXSM or FASN | 11750882, 4452359, 6137188, 7567999, 7834997, 8962082
MAR02169 | 3-oxododecanoyl-[ACP] + H+ + NADPH -> D-3-hydroxydodecanoyl-[ACP] + NADP+ | cytosol | 2.3.1.85, 2.3.1.86, 1.1.1.100 | FASN | 11750882, 4452359, 6137188, 7567999, 7834997, 8962082
MAR02170 | D-3-hydroxydodecanoyl-[ACP] -> (2E)-dodecenoyl-[ACP] + H2O | cytosol | 2.3.1.85, 4.2.1.59 | FASN | 7567999
MAR02171 | (2E)-dodecenoyl-[ACP] + H+ + NADPH -> dodecanoyl-[ACP] + NADP+ | cytosol | 2.3.1.85, 1.3.1.39 | FASN | 7567999
MAR02173 | dodecanoyl-[ACP] + H+ + malonyl-[ACP] -> [ACP] + 3-oxotetradecanoyl-[ACP] + CO2 | cytosol | 2.3.1.85, 2.3.1.41, 2.3.1.179 | OXSM or FASN | 11750882, 4452359, 6137188, 7567999, 7834997, 8962082
MAR02174 | 3-oxotetradecanoyl-[ACP] + H+ + NADPH -> HMA + NADP+ | cytosol | 2.3.1.85, 2.3.1.86, 1.1.1.100 | FASN | 11750882, 4452359, 6137188, 7567999, 7834997, 8962082
MAR02175 | HMA -> (2E)-tetradecenoyl-[ACP] + H2O | cytosol | 2.3.1.85, 4.2.1.59 | FASN | 7567999
MAR02176 | (2E)-tetradecenoyl-[ACP] + H+ + NADPH -> NADP+ + tetradecanoyl-[ACP] | cytosol | 2.3.1.85, 1.3.1.39 | FASN | 7567999
MAR02178 | H+ + malonyl-[ACP] + tetradecanoyl-[ACP] -> [ACP] + 3-oxohexadecanoyl-[ACP] + CO2 | cytosol | 2.3.1.85, 2.3.1.41, 2.3.1.179 | OXSM or FASN | 11750882, 4452359, 6137188, 7567999, 7834997, 8962082
MAR02179 | 3-oxohexadecanoyl-[ACP] + H+ + NADPH -> (R)-3-hydroxypalmitoyl-[ACP] + NADP+ | cytosol | 2.3.1.85, 2.3.1.86, 1.1.1.100 | FASN | 11750882, 4452359, 6137188, 7567999, 7834997, 8962082
MAR02180 | (R)-3-hydroxypalmitoyl-[ACP] -> (2E)-hexadecenoyl-[ACP] + H2O | cytosol | 2.3.1.85, 4.2.1.59 | FASN | 7567999
MAR02181 | (2E)-hexadecenoyl-[ACP] + H+ + NADPH -> hexadecanoyl-[ACP] + NADP+ | cytosol | 2.3.1.85, 1.3.1.39 | FASN | 7567999
MAR04156 | acetyl-CoA + ATP + HCO3- -> ADP + H+ + malonyl-CoA + Pi | cytosol | 6.4.1.2 | ACACB or ACACA | 7732023, 16854592, 18455495, 10677481, 16721829, 17126822, 235695, 24055, 6116153, 6116159, 6116163, 6138355, 7732023, 9099716
MAR04295 | acetyl-CoA + ATP + HCO3- -> ADP + H+ + malonyl-CoA + Pi | mitochondria | 6.4.1.2 | ACACB | 10677481, 16721829, 17126822, 235695, 24055, 6116153, 6116159, 6116163, 6138355, 7732023, 9099716 Closed in the default model.